Fructose and mannose metabolism in Caldilinea aerophila (strain DSM 14535 / JCM 11387 / NBRC 104270 / STL-6-O1)
Subsystem of Path2Models BMID000000141907, a genome-scale metabolic model of Caldilinea aerophila (strain DSM 14535 / JCM 11387 / NBRC 104270 / STL-6-O1). It holds 18 reactions and 19 genes.
The model assigns no subsystems; reactions are grouped by the KEGG pathway of their KEGG reaction, so a group may be only a fragment of its pathway. Arrows are two-way because the pipeline did not curate directions.

1. D-fructose-1,6-bisphosphate D-glyceraldehyde-3-phosphate-lyase (glycerone-phosphate-forming), EC 4.1.2.13
   D-fructofuranose 1,6-bisphosphate(4-) ⇌ D-glyceraldehyde 3-phosphate + glycerone phosphate  (intracellular)
   Genes: CLDAP_13630 or CLDAP_34980
   KEGG R01068, R01070

2. D-glyceraldehyde-3-phosphate aldose-ketose-isomerase, EC 5.3.1.1
   glycerone phosphate ⇌ D-glyceraldehyde 3-phosphate  (intracellular)
   Genes: CLDAP_03710
   KEGG R01015

3. D-Fructose 1-phosphate D-glyceraldehyde-3-phosphate-lyase, EC 4.1.2.13
   D-glyceraldehyde + glycerone phosphate ⇌ D-fructofuranose 1-phosphate(2-)  (intracellular)
   Genes: CLDAP_13630 or CLDAP_34980
   KEGG R02568

4. ATP:D-fructose-1-phosphate 6-phosphotransferase, EC 2.7.1.56
   H(+) + D-fructofuranose 1,6-bisphosphate(4-) + ADP ⇌ ATP + D-fructofuranose 1-phosphate(2-)  (intracellular)
   Genes: CLDAP_13700
   KEGG R02071

5. L-Fuculose-1-phosphate lactaldehyde-lyase, EC 4.1.2.17
   (S)-lactaldehyde + glycerone phosphate ⇌ L-fuculose 1-phosphate(2-)  (intracellular)
   Genes: CLDAP_39400
   KEGG R02262

6. ATP:D-fructose-6-phosphate 1-phosphotransferase, EC 2.7.1.11
   H(+) + D-fructofuranose 1,6-bisphosphate(4-) + ADP ⇌ ATP + beta-D-fructofuranose 6-phosphate(2-)  (intracellular)
   Genes: CLDAP_31850 or CLDAP_31870 or CLDAP_35110 or CLDAP_16500 or CLDAP_30440
   KEGG R00756, R04779

7. D-Fructose-1,6-bisphosphate 1-phosphohydrolase, EC 3.1.3.11
   H2O + D-fructofuranose 1,6-bisphosphate(4-) ⇌ beta-D-fructofuranose 6-phosphate(2-) + phosphate  (intracellular)
   Genes: CLDAP_16500 or CLDAP_30440 or CLDAP_31850 or CLDAP_31870 or CLDAP_35110
   KEGG R00762, R04780

8. ATP:D-fructose 6-phosphotransferase, EC 2.7.1.1, 2.7.1.4
   H(+) + ADP + beta-D-fructofuranose 6-phosphate(2-) ⇌ beta-D-fructofuranose + ATP  (intracellular)
   Genes: CLDAP_28970
   KEGG R00760, R00867

9. D-Mannitol-1-phosphate:NAD+ 5-oxidoreductase, EC 1.1.1.140, 1.1.1.17
   H(+) + NADH(2-) + beta-D-fructofuranose 6-phosphate(2-) ⇌ NAD(+) + D-sorbitol-6-phosphate  (intracellular)
   Genes: CLDAP_32200
   KEGG R00758, R02703

10. D-sorbitol-6-phosphate:NAD 2-oxidoreductase, EC 1.1.1.140
   H(+) + NADH(2-) + beta-D-fructofuranose 6-phosphate(2-) ⇌ D-glucitol 6-phosphate + NAD(+)  (intracellular)
   Genes: CLDAP_32190
   KEGG R05607, R07133

11. D-mannose-6-phosphate aldose-ketose-isomerase, EC 5.3.1.8
   beta-D-fructofuranose 6-phosphate(2-) ⇌ D-mannopyranose 6-phosphate(2-)  (intracellular)
   Genes: CLDAP_34270 or CLDAP_35450
   KEGG R00772, R01819

12. D-mannose 6-phosphate 1,6-phosphomutase, EC 5.4.2.8
   alpha-D-mannose 1-phosphate(2-) ⇌ D-mannopyranose 6-phosphate(2-)  (intracellular)
   Genes: CLDAP_03450
   KEGG R01818

13. diphosphate:D-fructose-6-phosphate 1-phosphotransferase, EC 2.7.1.90
   H(+) + D-fructofuranose 1,6-bisphosphate(4-) + phosphate ⇌ diphosphate(3-) + beta-D-fructofuranose 6-phosphate(2-)  (intracellular)
   Genes: CLDAP_16500 or CLDAP_30440 or CLDAP_31850 or CLDAP_31870 or CLDAP_35110
   KEGG R00764, R02073

14. GTP:alpha-D-mannose-1-phosphate guanylyltransferase, EC 2.7.7.13
   H(+) + GTP + alpha-D-mannose 1-phosphate(2-) ⇌ diphosphate(3-) + GDP-alpha-D-mannose  (intracellular)
   Genes: CLDAP_03450
   KEGG R00885

15. GDP-mannose 4,6-hydro-lyase (GDP-4-dehydro-6-deoxy-D-mannose-forming), EC 4.2.1.47
   H2O + GDP-4-dehydro-6-deoxy-alpha-D-mannose(2-) ⇌ GDP-alpha-D-mannose  (intracellular)
   Genes: CLDAP_05850
   KEGG R00888

16. GDP:D-mannose-1-phosphate guanylyltransferase, EC 2.7.7.22
   H(+) + GDP-alpha-D-mannose + phosphate ⇌ H(+) + GDP(2-) + alpha-D-mannose 1-phosphate(2-)  (intracellular)
   Genes: CLDAP_03450
   KEGG R00883

17. ATP:L-rhamnulose 1-phosphotransferase, EC 2.7.1.5
   H(+) + L-rhamnulose 1-phosphate(2-) + ADP ⇌ L-rhamnulose + ATP  (intracellular)
   Genes: CLDAP_32220
   KEGG R03014

18. L-fucose aldose-ketose-isomerase, EC 5.3.1.25, 5.3.1.3
   L-fuculose ⇌ L-fucose  (intracellular)
   Genes: CLDAP_22400
   KEGG R03163

Genes: CLDAP_13630, CLDAP_34980, CLDAP_03710, CLDAP_31850, CLDAP_31870, CLDAP_35110, CLDAP_16500, CLDAP_30440, CLDAP_28970, CLDAP_32200, CLDAP_34270, CLDAP_35450, CLDAP_03450, CLDAP_05850, CLDAP_32190, CLDAP_13700, CLDAP_32220, CLDAP_39400, CLDAP_22400